AGORA2 Streptococcus mutans TCI 92: Xenobiotics metabolism
Organism: Streptococcus mutans TCI 92
27 reactions and 17 genes.

1. alcophosphamide:NAD+ oxidoreductase
   Aldophosphamide + proton + Nicotinamide adenine dinucleotide - reduced ⇌ Alcophosphamide + Nicotinamide adenine dinucleotide  (cytosol)
   Genes: K5K_RS0100685 or K5K_RS0108450

2. 2-carboxybenzaldehyde dehydrogenase
   Water + Nicotinamide adenine dinucleotide + o-Formylbenzoic acid ⇌ 2 proton + Nicotinamide adenine dinucleotide - reduced + Phthalate  (cytosol)
   Genes: K5K_RS0104420 or I6L88_RS04405

3. cis-3-Chloro-2-propene-1-ol:NAD+ oxidoreductase
   cis-3-Chloro-2-propene-1-ol + Nicotinamide adenine dinucleotide ⇌ cis-3-Chloroallyl aldehyde + proton + Nicotinamide adenine dinucleotide - reduced  (cytosol)
   Genes: K5K_RS0108450 or K5K_RS0100685

4. Cyromazine hydrolase
   Cyclopropylmelamine + Water + proton ⇌ N-Cyclopropylammeline + Ammonium  (cytosol)
   Genes: K5K_RS0108375

5. N-Cyclopropylammeline Hydrolase
   N-Cyclopropylammeline + Water + proton ⇌ N-Cyclopropylammelide + Ammonium  (cytosol)
   Genes: K5K_RS0108375

6. N-Cyclopropylammelide Hydrolase
   N-Cyclopropylammelide + Water + proton ⇌ Cyanuric acid + Cyclopropylamine  (cytosol)
   Genes: K5K_RS0108375

7. Dichloromethane chloride-lyase (chloride-hydrolysing)
   Dichloromethane + Water ⇌ 2 Hydrochloric Acid + formaldehyde  (cytosol)
   Genes: I6L88_RS04170 or K5K_RS0104735

8. formaldehyde:NAD+ oxidoreductase (mycothiol-formylating)
   formaldehyde + Mycothiol + Nicotinamide adenine dinucleotide ⇌ proton + Nicotinamide adenine dinucleotide - reduced + S-Formylmycothiol  (cytosol)
   Genes: K5K_RS0104420 or I6L88_RS04405

9. 5-deoxy-5-fluorocytidine aminohydrolase
   5-Deoxy-5-fluorocytidine + Water + proton ⇌ 5-Deoxy-5-fluorouridine + Ammonium  (cytosol)
   Genes: K5K_RS0102575

10. N-Formimino-L-aspartate hydroxylase
   N-Formimino-L-aspartate ⇌ Water + Imidazolone acetate  (cytosol)
   Genes: K5K_RS0105520

11. 5-fluorouridine monophosphate:diphosphate phospho-alpha-D-ribosyl-transferase
   5-Fluorouracil + proton + 5-Phospho-alpha-D-ribose 1-diphosphate ⇌ 5-Fluorouridine monophosphate + Diphosphate  (cytosol)
   Genes: purF or K5K_RS0100175

12. 2-Hydroxy-cyclohexan-1-one amidohydrolase
   epsilon-Caprolactam + Water ⇌ 6-Aminohexanoate  (cytosol)
   Genes: K5K_RS0105520

13. Trichloroethanol:NAD+ Oxidoreductase, EC 1.1.1.1
   Chloral Hydrate + proton + Nicotinamide adenine dinucleotide - reduced → Trichloroethanol + Water + Nicotinamide adenine dinucleotide  (cytosol)
   Genes: K5K_RS0100685 or K5K_RS0108450

14. 4-Hydroxymethylsalicylaldehyde: NAD+ Oxidoreductase
   2-Hydroxy-4-hydroxymethyl-benzaldehyde + Water + Nicotinamide adenine dinucleotide ⇌ 4-Hydroxymethylsalicylate + 2 proton + Nicotinamide adenine dinucleotide - reduced  (cytosol)
   Genes: K5K_RS0104420 or I6L88_RS04405

15. 1-Hydroxy-2-naphthaldehyde: NAD+ Oxidoreductase
   1-Hydroxy-2-naphthaldehyde + Water + Nicotinamide adenine dinucleotide ⇌ 1-Hydroxy-2-naphthoate + 2 proton + Nicotinamide adenine dinucleotide - reduced  (cytosol)
   Genes: K5K_RS0104420 or I6L88_RS04405

16. 2-hydroxy-6-oxocyclohexane-1-carbonyl-CoA hydrolase (decyclizing)
   6-Oxo-2-hydroxycyclohexane-1-carboxyl-CoA + Water ⇌ 3-Hydroxypimelyl-CoA + proton  (cytosol)
   Genes: K5K_RS0100560 or WP_002263487.1

17. 4-hydroxy-5-phenyltetrahydro-1,3-oxazin-2-one:NAD+ oxidoreductase
   4-Hydroxy-5-phenyltetrahydro-1,3-oxazin-2-one + Nicotinamide adenine dinucleotide ⇌ 5-Phenyl-1,3-oxazinane-2,4-dione + proton + Nicotinamide adenine dinucleotide - reduced  (cytosol)
   Genes: K5K_RS0100685 or K5K_RS0108450

18. 3-Isopropylbut-3-enoyl-CoA thioesterase
   3-Isopropylbut-3-enoyl-CoA + Water ⇌ 3-Isopropylbut-3-enoic acid + Coenzyme A + 2 proton  (cytosol)
   Genes: WP_002263487.1 or K5K_RS0100560

19. 2-Ketocyclohexane-1-carboxyl-CoA Hydrolase
   2-Oxocyclohexane-1-carbonyl-CoA + Water ⇌ 2 proton + Pimeloyl-CoA  (cytosol)
   Genes: WP_002263487.1 or K5K_RS0100560

20. ATP:5-methyldeoxycytidine-5-phosphate phosphotransferase
   ATP + Deoxy-5-methylcytidylate ⇌ 5-Methyldeoxycytidine diphosphate + ADP  (cytosol)
   Genes: WP_002263605.1

21. 3-Methylsalicylaldehyde: NAD+ Oxidoreductase
   Water + 2-Hydroxy-3-methylbenzaldehyde + Nicotinamide adenine dinucleotide ⇌ 3-Methylsalicylate + 2 proton + Nicotinamide adenine dinucleotide - reduced  (cytosol)
   Genes: I6L88_RS04405 or K5K_RS0104420

22. 1-Naphthaldehyde: NAD+ Oxidoreductase
   1-Naphthaldehyde + Water + Nicotinamide adenine dinucleotide ⇌ alpha-Naphthoic acid + 2 proton + Nicotinamide adenine dinucleotide - reduced  (cytosol)
   Genes: I6L88_RS04405 or K5K_RS0104420

23. 2-Naphthaldehyde: NAD+ Oxidoreductase
   2-Naphthaldehyde + Water + Nicotinamide adenine dinucleotide ⇌ beta-Naphthoic acid + 2 proton + Nicotinamide adenine dinucleotide - reduced  (cytosol)
   Genes: K5K_RS0104420 or I6L88_RS04405

24. 2-phenyl-1,3-propanediol monocarbamate:NAD+ oxidoreductase
   2-Phenyl-1,3-propanediol monocarbamate + Nicotinamide adenine dinucleotide ⇌ 3-Carbamoyl-2-phenylpropionaldehyde + proton + Nicotinamide adenine dinucleotide - reduced  (cytosol)
   Genes: K5K_RS0100685 or K5K_RS0108450

25. trans-3-Chloro-2-propene-1-ol:NAD+ oxidoreductase
   Nicotinamide adenine dinucleotide + trans-3-Chloro-2-propene-1-ol ⇌ proton + Nicotinamide adenine dinucleotide - reduced + trans-3-Chloroallyl aldehyde  (cytosol)
   Genes: K5K_RS0108450 or K5K_RS0100685

26. 6-thioinosine 5-monophosphate:NAD+ oxidoreductase
   6-Thioinosine 5-monophosphate + Water + Nicotinamide adenine dinucleotide ⇌ 6-Thioxanthine 5-monophosphate + proton + Nicotinamide adenine dinucleotide - reduced  (cytosol)
   Genes: WP_002262457.1

27. ATP:viomycin O-phosphotransferase
   ATP + Viomycin ⇌ ADP + proton + O-Phosphoviomycin  (cytosol)
   Genes: K5K_RS0107300 or I6L88_RS02015